Propanoate metabolism in Streptococcus agalactiae MRI Z1 212
Subsystem of AGORA2 Streptococcus agalactiae MRI Z1 212, a genome-scale metabolic model of Streptococcus agalactiae MRI Z1 212, version 2.01. It holds 10 reactions and 18 genes.

reaction | equation | compartment | EC | gene rule | PMID
2HBO: 2-Hydroxybutyrate:NAD+ Oxidoreductase | 2-Hydroxybutyrate + NAD+ <-> 2-Oxobutanoate + H+ + NADH | cytosol | 1.1.1.27 | WP_000197060.1 or QOR44_RS04470 or SAG0160_RS111260 or SAG0160_RS116835 | -
OBTFL: 2-Oxobutanoate formate lyase | 2-Oxobutanoate + CoA -> Formate + Propanoyl-CoA | cytosol | 2.3.1.54 | SAG0160_RS113015 or SAG0160_RS115620 | -
PPCOACAT: Propanoyl-CoA:acetyl-CoA C-acyltransferase | choloyl-CoA(4-) + Propanoyl-CoA <-> 3alpha,7alpha,12alpha-trihydroxy-24-oxo-5beta-cholestan-26-oyl-CoA(4-) + CoA | cytosol | - | WP_000136506.1 | -
PTA2: Phosphate acetyltransferase | phosphate + Propanoyl-CoA -> CoA + Propanoyl phosphate | cytosol | 2.3.1.8 | WP_032455382.1 or SAG0160_RS116130 | -
PPAKr: Propionate kinase | ADP + Propanoyl phosphate <-> ATP + Propionate | cytosol | 2.7.2.1 | WP_000047534.1 or SAG0160_RS120970 | -
PYRCT: S 2 Methyl 3 oxopropanoyl CoA pyruvate carboxyltransferase | (S)-methylmalonyl-CoA(5-) + Pyruvate <-> Oxaloacetate + Propanoyl-CoA | cytosol | - | SAG0160_RS116345 or QOR44_RS05235 | -
MALCOAPYRCT: Malonyl CoA pyruvate carboxytransferase | Malonyl-CoA + Pyruvate <-> Acetyl-CoA + Oxaloacetate | cytosol | - | SAG0160_RS116345 or QOR44_RS05235 | -
AACOAT: Acetoacetyl Coenzyme A:Acetate Coa-Transferase | Acetoacetate + ATP + CoA -> Acetoacetyl-CoA + AMP + Diphosphate | cytosol | 6.2.1.16 | unknown gene and (WP_000894040.1 or SAG0160_RS112210) | -
BFAPT: ATP:branched-chain-fatty-acid 1-phosphotransferase | ATP + H+ + Isobutyrate, 2-Methylpropanoate <-> 2-Methylpropanoyl phosphate + ADP | cytosol | - | QOR44_RS01920 | -
MMSAD5: 3-Oxopropanoate:NADP+ oxidoreductase (decarboxylating, CoA-acetylating) | CoA + 3-oxopropanoate + NADP+ <-> H+ + Malonyl-CoA + NADPH | cytosol | - | WP_000542448.1 or SAG0160_RS116310 | -

Genes: WP_000197060.1, QOR44_RS04470, SAG0160_RS111260, SAG0160_RS116835, WP_000894040.1, SAG0160_RS112210, QOR44_RS01920, SAG0160_RS116345, QOR44_RS05235, WP_000542448.1, SAG0160_RS116310, SAG0160_RS113015, SAG0160_RS115620, WP_000047534.1, SAG0160_RS120970, WP_000136506.1, WP_032455382.1, SAG0160_RS116130